Pathway: Steroid degradation - Azospirillum sp. B510
KEGG pathway azl00984
Organism: Azospirillum sp. B510 (Prokaryotes > Bacteria > Alphaproteobacteria > Azospirillum)
Genes are placed on KEGG's reference pathway by orthology. The organism may not use every step.
Only part of this genome's gene assignments is listed here.
Class: Metabolism > Xenobiotics biodegradation and metabolism

[Reactions]
  Androstenedione => Androsta-1,4-diene-3,17-dione. Androstenedione + Acceptor <=> Androsta-1,4-diene-3,17-dione + Reduced acceptor (R09884, EC 1.3.99.4). Catalysed by 3-oxosteroid 1-dehydrogenase: AZL_b01440.
  3-Hydroxy-9,10-secoandrosta-1,3,5(10)-triene-9,17-dione => 3,4-Dihydroxy-9,10-secoandrosta-1,3,5(10)-triene-9,17-dione. 3-Hydroxy-9,10-secoandrosta-1,3,5(10)-triene-9,17-dione + Reduced FMN + Oxygen <=> 3,4-Dihydroxy-9,10-secoandrosta-1,3,5(10)-triene-9,17-dione + FMN + H2O (R09819, EC 1.14.14.12). Catalysed by 3-hydroxy-9,10-secoandrosta-1,3,5(10)-triene-9,17-dione monooxygenase reductase component: AZL_a11160.
  3-[(3aS,4S,5R,7aS)-5-Hydroxy-7a-methyl-1-oxooctahydro-1H-inden-4-yl]-3-oxopropanoyl-CoA => Acetyl-CoA + (3aS,4S,5R,7aS)-5-Hydroxy-7a-methyl-1-oxooctahydro-1H-indene-4-carboxyl-CoA. 3-[(3aS,4S,5R,7aS)-5-Hydroxy-7a-methyl-1-oxooctahydro-1H-inden-4-yl]-3-oxopropanoyl-CoA + CoA <=> (3aS,4S,5R,7aS)-5-Hydroxy-7a-methyl-1-oxooctahydro-1H-indene-4-carboxyl-CoA + Acetyl-CoA (R13479, EC 2.3.1.16). Catalysed by acetyl-CoA acyltransferase: atoB (AZL_a10870), atoB (AZL_b02030), fadA (AZL_b02160), fadA (AZL_c00470).
  9-Carboxy-6-methyl-3,7-dioxononanoyl-CoA => Acetyl-CoA + 7-Carboxy-4-methyl-5-oxoheptanoyl-CoA. 9-Carboxy-6-methyl-3,7-dioxononanoyl-CoA + CoA <=> 7-Carboxy-4-methyl-5-oxoheptanoyl-CoA + Acetyl-CoA (R13483, EC 2.3.1.16). Catalysed by acetyl-CoA acyltransferase: atoB, fadA.
  (25R)-3-Oxocholest-4-en-26-oyl-CoA <=> (25S)-3-Oxocholest-4-en-26-oyl-CoA (R13462, EC 5.1.99.4). Catalysed by alpha-methylacyl-CoA racemase: AZL_007200.
  3,24-Dioxocholest-4-en-26-oyl-CoA => Propanoyl-CoA + 3-Oxochol-4-en-24-oyl-CoA. 3,24-Dioxocholest-4-en-26-oyl-CoA + CoA <=> 3-Oxochol-4-en-24-oyl-CoA + Propanoyl-CoA (R13467, EC 2.3.1.16). Catalysed by acetyl-CoA acyltransferase: atoB, fadA.
  3,22-Dioxochol-4-en-24-oyl-CoA => Acetyl-CoA + 3-Oxopregnene-20-carboxyl-CoA. 3,22-Dioxochol-4-en-24-oyl-CoA + CoA <=> 3-Oxopregnene-20-carboxyl-CoA + Acetyl-CoA (R13471, EC 2.3.1.16). Catalysed by acetyl-CoA acyltransferase: atoB, fadA.
